One subsystem of Gut microbiome atlas model msp_0543c, a genome-scale metabolic model of Alistipes sp. CHKCI003 (metagenomic species pangenome msp_0543c): 41 reactions.
The model file names no subsystems; reactions are grouped by the subsystem or pathway that their identifiers have in BiGG, VMH, KEGG or MetaCyc, so a group may be only a fragment of its pathway.

reaction | equation | compartment | EC | gene rule | PMID
Cytidine-5'-monophosphate phosphohydrolase | H2O + CMP -> Phosphate + H+ + Cytidine | cytosol | 3.1.3.5, 3.1.3.5 | - | -
ATP:cytidine 5'-phosphotransferase | ATP + Cytidine -> ADP + CMP | cytosol | 2.7.1.48 | - | -
UTP:cytidine 5'-phosphotransferase | UTP + Cytidine -> UDP + CMP | cytosol | 2.7.1.48 | - | -
GTP:cytidine 5'-phosphotransferase | GTP + Cytidine -> GDP + CMP | cytosol | 2.7.1.48 | - | -
ITP:cytidine 5'-phosphotransferase | ITP + Cytidine -> CMP + IDP | cytosol | 2.7.1.48 | - | -
dGTP:cytidine 5'-phosphotransferase | dGTP + Cytidine -> CMP + dGDP | cytosol | 2.7.1.48 | - | -
dUTP:cytidine 5'-phosphotransferase | dUTP + Cytidine -> CMP + dUDP | cytosol | 2.7.1.48 | - | -
ATP:dTMP phosphotransferase | ATP + dUMP <-> ADP + dUDP | cytosol | 2.7.4.4, 2.7.4.9 | - | -
ATP:CMP phosphotransferase | ATP + CMP <-> ADP + CDP | cytosol | 2.7.4.14 | - | -
UTP:ammonia ligase(ADP-forming) | ATP + NH3 + UTP <-> ADP + Phosphate + CTP + 2 H+ | cytosol | 6.3.4.2 | - | -
UTP:ammonia ligase(ADP-forming) | H2O + ATP + L-Glutamine + UTP -> ADP + Phosphate + L-Glutamate + CTP + 2 H+ | cytosol | 6.3.4.2 | - | -
Carbon-dioxide:L-glutamine amido-ligase (ADP-forming, | H2O + 2 ATP + L-Glutamine + H2CO3 -> 2 ADP + Phosphate + L-Glutamate + H+ + Carbamoylphosphate | cytosol | 6.3.5.5 | - | -
Carbamoyl-phosphate:L-aspartate carbamoyltransferase | L-Aspartate + Carbamoylphosphate -> Phosphate + 2 H+ + N-Carbamoyl-L-aspartate | cytosol | 2.1.3.2 | - | -
(S)-Dihydroorotate amidohydrolase | H2O + S-Dihydroorotate <-> H+ + N-Carbamoyl-L-aspartate | cytosol | 3.5.2.3 | - | -
ATP:dTMP phosphotransferase | ATP + dTMP <-> ADP + dTDP | cytosol | 2.7.4.12, 2.7.4.9 | - | -
2',3'-Cyclic UMP 3'-nucleotidohydrolase | H2O + 2',3'-Cyclic UMP -> 3'-UMP | cytosol | 3.1.4.16 | - | -
Uridine 3'-monophosphate phosphohydrolase | H2O + 3'-UMP -> Phosphate + H+ + Uridine | cytosol | 3.1.3.6 | - | -
ATP:uridine 5'-phosphotransferase | ATP + Uridine -> ADP + UMP | cytosol | 2.7.1.48 | - | -
ATP:nucleoside-phosphate phosphotransferase | ATP + UMP <-> ADP + UDP | cytosol | 2.7.4.4, 2.7.4.14, 2.7.4.22, 2.7.4.- | - | -
Uridine 5'-monophosphate phosphohydrolase | H2O + UMP -> Phosphate + H+ + Uridine | cytosol | 3.1.3.5, 3.1.3.5 | - | -
UTP:uridine 5'-phosphotransferase | UTP + Uridine -> UDP + UMP | cytosol | 2.7.1.48 | - | -
Orotidine-5'-phosphate carboxy-lyase | H+ + Orotidylic acid <-> CO2 + UMP | cytosol | 4.1.1.23 | - | -
GTP:uridine 5'-phosphotransferase | GTP + Uridine -> GDP + UMP | cytosol | 2.7.1.48 | - | -
ITP:uridine 5'-phosphotransferase | ITP + Uridine -> IDP + UMP | cytosol | 2.7.1.48 | - | -
Uridine:orthophosphate ribosyltransferase | Phosphate + H+ + Uridine <-> Uracil + Ribose 1-phosphate | cytosol | 2.4.2.2, 2.4.2.3 | - | -
UMP:pyrophosphate phosphoribosyltransferase | Uracil + PRPP -> PPi + UMP | cytosol | 2.4.2.9 | - | -
deoxyuridine:orthophosphate 2-deoxy-D-ribosyltransferase | Phosphate + H+ + Deoxyuridine <-> Uracil + deoxyribose-1-phosphate | cytosol | 2.4.2.1, 2.4.2.4, 2.4.2.23, 2.4.2.2 | - | -
dGTP:uridine 5'-phosphotransferase | dGTP + Uridine -> UMP + dGDP | cytosol | 2.7.1.48 | - | -
dUTP:uridine 5'-phosphotransferase | Uridine + dUTP -> UMP + dUDP | cytosol | 2.7.1.48 | - | -
2',3'-Cyclic CMP 3'-nucleotidohydrolase | H2O + 2',3'-Cyclic CMP -> 3'-CMP | cytosol | 3.1.4.16 | - | -
Cytidine 3'-phosphate phosphohydrolase | H2O + 3'-CMP -> Phosphate + H+ + Cytidine | cytosol | 3.1.3.6 | - | -
Ribonucleotide reductase: UTP | UTP + trdrd -> H2O + dUTP + trdox | cytosol | 1.17.4.2 | - | -
dUTP nucleotidohydrolase | H2O + dUTP -> PPi + dUMP | cytosol | 3.6.1.19, 3.6.1.23 | - | -
5'-nucleotidase (dUMP) | H2O + dUMP -> Phosphate + H+ + Deoxyuridine | cytosol | 3.1.3.5, 3.1.3.5 | - | -
ATP:deoxyuridine 5'-phosphotransferase | ATP + Deoxyuridine -> ADP + dUMP | cytosol | 2.7.1.21 | - | -
TRDR | NADP + trdrd -> NADPH + H+ + trdox | cytosol | 1.6.4.5, 1.8.1.9 | - | -
2'-Deoxyuridine 5'-diphosphate:oxidized-thioredoxin | UDP + trdrd -> H2O + dUDP + trdox | cytosol | 1.17.4.1 | - | -
(S)-Dihydroorotate:oxygen oxidoreductase | O2 + S-Dihydroorotate -> H2O2 + Orotate | cytosol | 1.3.3.1, 1.3.99.11 | - | -
(S)-Dihydroorotate:(acceptor) oxidoreductase | NADH + H+ + Orotate -> NAD + S-Dihydroorotate | cytosol | 1.3.1.14, 1.3.99.11, 1.3.3.2 | - | -
(S)-dihydroorotate:quinone oxidoreductase | S-Dihydroorotate + Chinone -> Orotate + Quinol | cytosol | 1.3.5.2 | - | -
Orotidine-5'-phosphate:pyrophosphate phosphoribosyltransferase | PRPP + Orotate -> PPi + Orotidylic acid | cytosol | 2.4.2.10 | - | -

Subsystem: Pyrimidine metabolism